Primary bile acid biosynthesis in Gardnerella vaginalis
Subsystem of 2702.441 (emmamglass/bacterialvaginosis_interactions), a genome-scale metabolic model of Gardnerella vaginalis. It holds 4 reactions and 1 gene.
The model file names no subsystems; reactions are grouped by the subsystem or pathway that their identifiers have in BiGG, VMH, KEGG or MetaCyc, so a group may be only a fragment of its pathway.
Identifiers like metg:HT051_02635 are KEGG genes, often of other species, which seem to stand in for this genome's matching genes.

reaction | equation | compartment | EC | gene rule | PMID
Glycochenodeoxycholate amidohydrolase | Glycochenodeoxycholate + H2O ⇌ Chenodiol + Glycine | cytosol | 3.5.1.24 | metg:HT051_02635 | -
Glycocholate amidohydrolase | Glycocholate + H2O ⇌ Cholate + Glycine | cytosol | 3.5.1.24 | metg:HT051_02635 | -
Taurocholate amidohydrolase | Taurocholate + H2O ⇌ Taurine + Cholate | cytosol | 3.5.1.24 | metg:HT051_02635 | -
chenodeoxycholoyltaurine amidohydrolase | Taurochenodeoxycholate + H2O ⇌ Taurine + Chenodiol | cytosol | 3.5.1.24, 3.5.1.74 | metg:HT051_02635 | -